One subsystem of AGORA2 Staphylococcus aureus subsp aureus 091751, a genome-scale metabolic model of Staphylococcus aureus subsp aureus 091751, version 2.01: 4 reactions and 4 genes.

1. Adenine Phosphoribosyltransferase, EC 2.4.2.7, 2.4.2.8
   Adenine + 5-Phospho-alpha-D-ribose 1-diphosphate -> AMP + Diphosphate  (cytosol)
   Genes: S091751_RS11385
   Rhea 16612; KEGG R00190; MetaNetX MNXR95482

2. Guanine Phosphoribosyltransferase, EC 2.4.2.22, 2.4.2.7, 2.4.2.8
   Guanine + 5-Phospho-alpha-D-ribose 1-diphosphate -> GMP + Diphosphate  (cytosol)
   Genes: S091751_RS08925
   Rhea 25427; KEGG R01229; MetaNetX MNXR100409

3. Hypoxanthine Phosphoribosyltransferase (Hypoxanthine), EC 2.4.2.8
   Hypoxanthine + 5-Phospho-alpha-D-ribose 1-diphosphate -> IMP + Diphosphate  (cytosol)
   Genes: S091751_RS08925
   Rhea 17976; KEGG R01132; MetaNetX MNXR100752

4. uracil phosphoribosyltransferase, EC 2.4.2.9
   5-Phospho-alpha-D-ribose 1-diphosphate + uracil -> Diphosphate + UMP  (cytosol)
   Genes: S091751_RS10550 and (S091751_RS05810 or S091751_RS10550)
   KEGG R00966; MetaNetX MNXR105142

Genes: S091751_RS11385, S091751_RS08925, S091751_RS10550, S091751_RS05810

Subsystem: Nucleotide salvage pathway